A KEGG organism pathway
Organism: Corynebacterium geronticis (Prokaryotes > Bacteria > Actinomycetota > Corynebacterium)
Projected from a reference pathway through KEGG orthologs, so not all of it need apply to this organism.

## Reaction sequence 1
(1) beta-D-Glucose 6-phosphate <=> D-Glucono-1,5-lactone 6-phosphate. beta-D-Glucose 6-phosphate + NADP+ <=> D-Glucono-1,5-lactone 6-phosphate + NADPH + H+ (R02736, EC 1.1.1.363, 1.1.1.49). Catalysed by glucose-6-phosphate 1-dehydrogenase: zwf (CGERO_05870). Alternatively: beta-D-Glucose 6-phosphate + NAD+ <=> D-Glucono-1,5-lactone 6-phosphate + NADH + H+ (R10907, EC 1.1.1.363). Catalysed by glucose-6-phosphate 1-dehydrogenase: zwf.
(2) D-Glucono-1,5-lactone 6-phosphate <=> 6-Phospho-D-gluconate. D-Glucono-1,5-lactone 6-phosphate + H2O <=> 6-Phospho-D-gluconate (R02035, EC 3.1.1.31). Catalysed by 6-phosphogluconolactonase: pgl (CGERO_05880).
(3) 6-Phospho-D-gluconate <=> D-Ribulose 5-phosphate. 6-Phospho-D-gluconate + NADP+ <=> D-Ribulose 5-phosphate + CO2 + NADPH + H+ (R01528, EC 1.1.1.44). Catalysed by 6-phosphogluconate dehydrogenase: gndA (CGERO_05410). Alternatively: 6-Phospho-D-gluconate + NAD+ <=> D-Ribulose 5-phosphate + CO2 + NADH + H+ (R10221, EC 1.1.1.343). Catalysed by 6-phosphogluconate dehydrogenase: gndA.
(4) D-Ribulose 5-phosphate <=> D-Xylulose 5-phosphate (R01529, EC 5.1.3.1). Catalysed by ribulose-phosphate 3-epimerase: rpe (CGERO_05950).
(5) From the product of step 3: D-Ribulose 5-phosphate <=> D-Ribose 5-phosphate. D-Ribose 5-phosphate <=> D-Ribulose 5-phosphate (R01056, EC 5.3.1.6). Catalysed by ribose 5-phosphate isomerase B: rpiB (CGERO_08325).
(6) D-Ribose 5-phosphate + D-Xylulose 5-phosphate <=> Sedoheptulose 7-phosphate + D-Glyceraldehyde 3-phosphate. Sedoheptulose 7-phosphate + D-Glyceraldehyde 3-phosphate <=> D-Ribose 5-phosphate + D-Xylulose 5-phosphate (R01641, EC 2.2.1.1). Catalysed by transketolase: tkt (CGERO_05860).
(7) Sedoheptulose 7-phosphate + D-Glyceraldehyde 3-phosphate <=> D-Erythrose 4-phosphate + D-Fructose 6-phosphate (R08575, EC 2.2.1.2). Catalysed by transaldolase: tal (CGERO_05865).
(8) D-Erythrose 4-phosphate + D-Xylulose 5-phosphate <=> D-Fructose 6-phosphate + D-Glyceraldehyde 3-phosphate. D-Fructose 6-phosphate + D-Glyceraldehyde 3-phosphate <=> D-Erythrose 4-phosphate + D-Xylulose 5-phosphate (R01067, EC 2.2.1.1). Catalysed by transketolase: tkt.
(9) D-Fructose 6-phosphate <=> alpha-D-Glucose 6-phosphate. alpha-D-Glucose 6-phosphate <=> D-Fructose 6-phosphate (R13199, EC 5.3.1.9). Catalysed by glucose-6-phosphate isomerase: pgi (CGERO_03425).
(10) alpha-D-Glucose 6-phosphate <=> beta-D-Glucose 6-phosphate (R02739, EC 5.1.3.15, 5.3.1.9). Catalysed by glucose-6-phosphate 1-epimerase: yeaD (CGERO_09785); glucose-6-phosphate isomerase: pgi.

## Reaction sequence 2
(1) Acetyl-CoA <=> Acetyl phosphate. Acetyl-CoA + Orthophosphate <=> CoA + Acetyl phosphate (R00230, EC 2.3.1.8). Catalysed by phosphate acetyltransferase: pta (CGERO_01445).
(2) Acetyl phosphate <=> Acetate. ATP + Acetate <=> ADP + Acetyl phosphate (R00315, EC 2.7.2.1). Catalysed by acetate kinase: ackA (CGERO_01450).

## Reaction sequence 3 (genes listed for only part of it)
(1) CO2 + D-Ribulose 1,5-bisphosphate <=> 3-Phospho-D-glycerate. Reaction R00024. No gene is listed for this step.
(2) 3-Phospho-D-glycerate <=> 3-Phospho-D-glyceroyl phosphate. ATP + 3-Phospho-D-glycerate <=> ADP + 3-Phospho-D-glyceroyl phosphate (R01512, EC 2.7.2.3). Catalysed by phosphoglycerate kinase: pgk (CGERO_05895).
(3) 3-Phospho-D-glyceroyl phosphate <=> D-Glyceraldehyde 3-phosphate. D-Glyceraldehyde 3-phosphate + Orthophosphate + NAD+ <=> 3-Phospho-D-glyceroyl phosphate + NADH + H+ (R01061, EC 1.2.1.12). Catalysed by glyceraldehyde 3-phosphate dehydrogenase (phosphorylating): gap1 (CGERO_03700), gap2 (CGERO_05900).
(4) D-Glyceraldehyde 3-phosphate <=> Glycerone phosphate (R01015, EC 5.3.1.1). Catalysed by triosephosphate isomerase (TIM): tpiA (CGERO_05890).
(5) D-Glyceraldehyde 3-phosphate + Glycerone phosphate <=> D-Fructose 1,6-bisphosphate. D-Fructose 1,6-bisphosphate <=> Glycerone phosphate + D-Glyceraldehyde 3-phosphate (R01068, EC 4.1.2.13). Catalysed by fructose-bisphosphate aldolase, class II: fba (CGERO_01350).
(6) D-Fructose 1,6-bisphosphate <=> D-Fructose 6-phosphate. D-Fructose 1,6-bisphosphate + H2O <=> D-Fructose 6-phosphate + Orthophosphate (R00762, EC 3.1.3.11). Catalysed by fructose-1,6-bisphosphatase II: glpX (CGERO_04010).
(7) D-Fructose 6-phosphate + D-Glyceraldehyde 3-phosphate <=> D-Erythrose 4-phosphate + D-Xylulose 5-phosphate. Reaction R01067 (tkt), as in step 8 of reaction sequence 1.
(8) D-Erythrose 4-phosphate + Glycerone phosphate <=> Sedoheptulose 1,7-bisphosphate. Sedoheptulose 1,7-bisphosphate <=> Glycerone phosphate + D-Erythrose 4-phosphate (R01829, EC 4.1.2.13). Catalysed by fructose-bisphosphate aldolase, class II: fba.
(9) From the product of step 7: D-Erythrose 4-phosphate + D-Fructose 6-phosphate <=> Sedoheptulose 7-phosphate + D-Glyceraldehyde 3-phosphate. Reaction R08575 (tal), as in step 7 of reaction sequence 1.
(10) From the product of step 8: Sedoheptulose 1,7-bisphosphate <=> Sedoheptulose 7-phosphate. Reaction R01845. No gene is listed for this step.
(11) Sedoheptulose 7-phosphate + D-Glyceraldehyde 3-phosphate <=> D-Ribose 5-phosphate + D-Xylulose 5-phosphate. Reaction R01641 (tkt), as in step 6 of reaction sequence 1.
(12) D-Ribose 5-phosphate <=> D-Ribulose 5-phosphate. Reaction R01056 (rpiB), as in step 5 of reaction sequence 1.
(13) From the product of step 11: D-Xylulose 5-phosphate <=> D-Ribulose 5-phosphate. Reaction R01529 (rpe), as in step 4 of reaction sequence 1.
(14) D-Ribulose 5-phosphate <=> D-Ribulose 1,5-bisphosphate. Reaction R01523. No gene is listed for this step.

## Reaction sequence 4 (genes listed for only part of it)
(1) Oxaloacetate + Propanoyl-CoA <=> 2-Methylcitrate. Reaction R00931. No gene is listed for this step.
(2) 2-Methylcitrate <=> 2-Methyl-trans-aconitate. Reaction R11263. No gene is listed for this step.
(3) 2-Methyl-trans-aconitate <=> (Z)-But-2-ene-1,2,3-tricarboxylate. Reaction R11264. No gene is listed for this step.
(4) (Z)-But-2-ene-1,2,3-tricarboxylate <=> (2S,3R)-3-Hydroxybutane-1,2,3-tricarboxylate. (2S,3R)-3-Hydroxybutane-1,2,3-tricarboxylate <=> (Z)-But-2-ene-1,2,3-tricarboxylate + H2O (R04425, EC 4.2.1.99). Catalysed by aconitate hydratase A / 2-methylisocitrate dehydratase: acn (CGERO_05735).
(5) (2S,3R)-3-Hydroxybutane-1,2,3-tricarboxylate <=> Succinate. Reaction R00409. No gene is listed for this step.
(6) Succinate <=> Fumarate. Quinone + Succinate <=> Hydroquinone + Fumarate (R02164, EC 1.3.5.1). Catalysed by succinate dehydrogenase flavoprotein subunit: frdA (CGERO_09840); succinate dehydrogenase iron-sulfur subunit: frdB (CGERO_09835); succinate dehydrogenase cytochrome b subunit: CGERO_09845.
(7) Fumarate <=> (S)-Malate. (S)-Malate <=> Fumarate + H2O (R01082, EC 4.2.1.2). Catalysed by fumarate hydratase, class II: fumC (CGERO_04005).
(8) (S)-Malate <=> Oxaloacetate. (S)-Malate + NAD+ <=> Oxaloacetate + NADH + H+ (R00342, EC 1.1.1.37). Catalysed by malate dehydrogenase: mdh (CGERO_08275). Alternatively: (S)-Malate + Quinone <=> Oxaloacetate + Hydroquinone (R00361, EC 1.1.5.4). Catalysed by malate dehydrogenase (quinone): mqo (CGERO_06825).

## Reaction sequence 5 (genes listed for only part of it)
(1) Nitrate <=> Nitrite. Nitrite + Acceptor + H2O <=> Nitrate + Reduced acceptor (R00798, EC 1.7.99.-). Catalysed by nitrate reductase / nitrite oxidoreductase, alpha subunit: narG (CGERO_04530); nitrate reductase / nitrite oxidoreductase, beta subunit: narY (CGERO_04525); nitrate reductase gamma subunit: narX1 (CGERO_04515).
(2) Nitrite <=> Nitric oxide. Nitric oxide + H2O + Ferricytochrome c <=> Nitrite + Ferrocytochrome c + H+ (R00783, EC 1.7.2.1). Catalysed by nitrite reductase (NO-forming): aniA (CGERO_00730). Alternatively: Nitric oxide + H2O + Oxidized azurin <=> Nitrite + Reduced azurin + H+ (R00785, EC 1.7.2.1). Catalysed by nitrite reductase (NO-forming): aniA.
(3) Nitric oxide <=> Nitrous oxide. 2 Nitric oxide + 2 Ferrocytochrome c + 2 H+ <=> Nitrous oxide + 2 Ferricytochrome c + H2O (R00294, EC 1.7.2.5). Catalysed by nitric oxide reductase subunit B: norB (CGERO_10265).
(4) Nitrous oxide <=> Nitrogen. Reaction R02804. No gene is listed for this step.

## Further reactions
  Acetyl-CoA <=> Malonyl-CoA. ATP + Acetyl-CoA + HCO3- <=> ADP + Orthophosphate + Malonyl-CoA (R00742, EC 6.4.1.2). Catalysed by acetyl-CoA/propionyl-CoA/long-chain acyl-CoA carboxylase, biotin carboxylase, biotin carboxyl carrier protein: accC (CGERO_02540).
  Propanoyl-CoA <=> (S)-Methylmalonyl-CoA. ATP + Propanoyl-CoA + HCO3- <=> ADP + Orthophosphate + (S)-Methylmalonyl-CoA (R01859, EC 6.4.1.3). Catalysed by acetyl-CoA/propionyl-CoA/long-chain acyl-CoA carboxylase, biotin carboxylase, biotin carboxyl carrier protein: accC; propionyl-CoA/long-chain acyl-CoA carboxylase carboxyl transferase subunit: accD2 (CGERO_02590), accD3 (CGERO_02610); acyl-CoA carboxylase epsilon subunit: CGERO_02585.
  (S)-Methylmalonyl-CoA <=> (R)-Methylmalonyl-CoA. (R)-Methylmalonyl-CoA <=> (S)-Methylmalonyl-CoA (R02765, EC 5.1.99.1). Catalysed by methylmalonyl-CoA/ethylmalonyl-CoA epimerase: CGERO_04665.
  (R)-Methylmalonyl-CoA <=> Succinyl-CoA (R00833, EC 5.4.99.2). Catalysed by methylmalonyl-CoA mutase: mutB (CGERO_05670), mutA (CGERO_05675).
  (S)-3-Hydroxybutanoyl-CoA <=> Acetoacetyl-CoA. (S)-3-Hydroxybutanoyl-CoA + NAD+ <=> Acetoacetyl-CoA + NADH + H+ (R01975, EC 1.1.1.35). Catalysed by 3-hydroxyacyl-CoA dehydrogenase: fadN (CGERO_05780).
  Acetoacetyl-CoA <=> Acetyl-CoA. 2 Acetyl-CoA <=> CoA + Acetoacetyl-CoA (R00238, EC 2.3.1.9). Catalysed by acetyl-CoA C-acetyltransferase: fadI (CGERO_01895), bktB (CGERO_05785).
  Pyruvate <=> Oxaloacetate. ATP + Pyruvate + HCO3- <=> ADP + Orthophosphate + Oxaloacetate (R00344, EC 6.4.1.1). Catalysed by pyruvate carboxylase: cfiB (CGERO_02515).
  2-Oxoglutarate <=> Isocitrate. Isocitrate + NADP+ <=> 2-Oxoglutarate + CO2 + NADPH + H+ (R00267, EC 1.1.1.42). Catalysed by isocitrate dehydrogenase: icd (CGERO_02425).
  Isocitrate <=> cis-Aconitate. Isocitrate <=> cis-Aconitate + H2O (R01900, EC 4.2.1.3). Catalysed by aconitate hydratase: acn.
  cis-Aconitate <=> Citrate. Citrate <=> cis-Aconitate + H2O (R01325, EC 4.2.1.3). Catalysed by aconitate hydratase: acn.
  (2S)-Ethylmalonyl-CoA <=> (2R)-Ethylmalonyl-CoA (R09979, EC 5.1.99.1). Catalysed by methylmalonyl-CoA/ethylmalonyl-CoA epimerase: CGERO_04665.
  Oxaloacetate + Acetyl-CoA <=> Citrate. Citrate + CoA <=> Acetyl-CoA + H2O + Oxaloacetate (R00351, EC 2.3.3.1). Catalysed by citrate synthase: gltA1 (CGERO_03270).
  Isocitrate <=> Oxalosuccinate. Isocitrate + NADP+ <=> Oxalosuccinate + NADPH + H+ (R01899, EC 1.1.1.42). Catalysed by isocitrate dehydrogenase: icd.
  Oxalosuccinate <=> 2-Oxoglutarate. Oxalosuccinate <=> 2-Oxoglutarate + CO2 (R00268, EC 1.1.1.42). Catalysed by isocitrate dehydrogenase: icd.
  2-Oxoglutarate <=> L-Glutamate. L-Glutamate + NADP+ + H2O <=> 2-Oxoglutarate + Ammonia + NADPH + H+ (R00248, EC 1.4.1.13, 1.4.1.4). Catalysed by glutamate dehydrogenase (NADP+): gdhA (CGERO_07075); glutamate synthase (NADPH) large chain: gltB1 (CGERO_07615); glutamate synthase (NADPH) small chain: gltB2 (CGERO_07620).
  5-Oxopentanoate <=> Glutarate. 5-Oxopentanoate + NAD+ + H2O <=> Glutarate + NADH + H+ (R02401, EC 1.2.1.20). Catalysed by succinate-semialdehyde dehydrogenase / glutarate-semialdehyde dehydrogenase: gabD1 (CGERO_03090), gabD2 (CGERO_07655), gabD3 (CGERO_09440), gabD4 (CGERO_09445).
  Glutaryl-CoA <=> Crotonoyl-CoA. Glutaryl-CoA + Electron-transferring flavoprotein <=> Crotonoyl-CoA + Reduced electron-transferring flavoprotein + CO2 (R02488, EC 1.3.8.6). Catalysed by glutaryl-CoA dehydrogenase: mmgC2 (CGERO_05790).
  Glycine <=> L-Serine. 5,10-Methylenetetrahydrofolate + Glycine + H2O <=> Tetrahydrofolate + L-Serine (R00945, EC 2.1.2.1). Catalysed by glycine hydroxymethyltransferase: glyA1 (CGERO_03955).
  D-Glycerate <=> 2-Phospho-D-glycerate. D-Glycerate + ATP <=> 2-Phospho-D-glycerate + ADP (R08572, EC 2.7.1.165). Catalysed by glycerate 2-kinase: garK (CGERO_07080).
  2-Phospho-D-glycerate <=> Phosphoenolpyruvate. 2-Phospho-D-glycerate <=> Phosphoenolpyruvate + H2O (R00658, EC 4.2.1.11). Catalysed by enolase 1/2/3: eno (CGERO_03800).
  Formate + Tetrahydrofolate <=> 10-Formyltetrahydrofolate. Tetrahydrofolate + Formate + ATP <=> ADP + Orthophosphate + 10-Formyltetrahydrofolate (R00943, EC 6.3.4.3). Catalysed by formate--tetrahydrofolate ligase: fhs (CGERO_05585).
  10-Formyltetrahydrofolate <=> 5,10-Methenyltetrahydrofolate. 5,10-Methenyltetrahydrofolate + H2O <=> 10-Formyltetrahydrofolate + H+ (R01655, EC 3.5.4.9). Catalysed by methylenetetrahydrofolate dehydrogenase (NADP+) / methenyltetrahydrofolate cyclohydrolase: folD (CGERO_02400).
  5,10-Methenyltetrahydrofolate <=> 5,10-Methylenetetrahydrofolate. 5,10-Methylenetetrahydrofolate + NADP+ <=> 5,10-Methenyltetrahydrofolate + NADPH (R01220, EC 1.5.1.5). Catalysed by methylenetetrahydrofolate dehydrogenase (NADP+) / methenyltetrahydrofolate cyclohydrolase: folD.
  5,10-Methylenetetrahydrofolate <=> 5-Methyltetrahydrofolate. 5-Methyltetrahydrofolate + NAD+ <=> 5,10-Methylenetetrahydrofolate + NADH + H+ (R07168, EC 1.5.1.54). Catalysed by methylenetetrahydrofolate reductase (NADH): metF (CGERO_07400).
  (2R)-3-Sulfolactate <=> 3-Sulfopyruvate. (2R)-3-Sulfolactate + NAD+ <=> 3-Sulfopyruvate + NADH + H+ (R07136, EC 1.1.1.37). Catalysed by malate dehydrogenase: mdh.
  L-Aspartate <=> 4-Phospho-L-aspartate. ATP + L-Aspartate <=> ADP + 4-Phospho-L-aspartate (R00480, EC 2.7.2.4). Catalysed by aspartate kinase: lysC (CGERO_10170).
  4-Phospho-L-aspartate <=> L-Aspartate 4-semialdehyde. L-Aspartate 4-semialdehyde + Orthophosphate + NADP+ <=> 4-Phospho-L-aspartate + NADPH + H+ (R02291, EC 1.2.1.11). Catalysed by aspartate-semialdehyde dehydrogenase: asd (CGERO_10165).
  2-Hydroxy-5-carboxymethylmuconate semialdehyde <=> 5-Carboxymethyl-2-hydroxymuconate. 2-Hydroxy-5-carboxymethylmuconate semialdehyde + NAD+ + H2O <=> 5-Carboxymethyl-2-hydroxymuconate + NADH + H+ (R04418, EC 1.2.1.60). Catalysed by 5-carboxymethyl-2-hydroxymuconic-semialdehyde dehydrogenase: xylG (CGERO_03110).
  D-Fructose 6-phosphate <=> D-Fructose 1,6-bisphosphate. ATP + D-Fructose 6-phosphate <=> ADP + D-Fructose 1,6-bisphosphate (R00756, EC 2.7.1.11). Catalysed by ATP-dependent phosphofructokinase / diphosphate-dependent phosphofructokinase: pfkA (CGERO_04790).
  2-Oxo-2,3-dihydrofuran-5-acetate <=> 3-Oxoadipate. 2-Oxo-2,3-dihydrofuran-5-acetate + H2O <=> 3-Oxoadipate (R02991, EC 3.1.1.24). Catalysed by 3-oxoadipate enol-lactonase: catD (CGERO_01670).
  Nitrate <=> Nitrite. Nitrate + Hydroquinone <=> Nitrite + Quinone + H2O (R09497, EC 1.7.5.1). Catalysed by nitrate reductase / nitrite oxidoreductase, alpha subunit: narG; nitrate reductase / nitrite oxidoreductase, beta subunit: narY; nitrate reductase gamma subunit: narX1.
  Acetaldehyde <=> Acetate. Acetaldehyde + NADP+ + H2O <=> Acetate + NADPH + H+ (R00711, EC 1.2.1.-). Catalysed by aldehyde dehydrogenase: thcA (CGERO_01240).
  Succinate <=> Succinyl-CoA. Succinyl-CoA + Acetate <=> Acetyl-CoA + Succinate (R10343, EC 2.8.3.18). Catalysed by succinyl-CoA:acetate CoA-transferase: cat1 (CGERO_02115).
  Pyruvate <=> Phosphoenolpyruvate. ATP + Pyruvate <=> ADP + Phosphoenolpyruvate (R00200, EC 2.7.1.40). Catalysed by pyruvate kinase: pyk (CGERO_07105).
  Pyruvate <=> Acetyl-CoA. Pyruvate + CoA + NAD+ <=> Acetyl-CoA + CO2 + NADH + H+ (R00209, EC 1.2.1.104). Catalysed by pyruvate dehydrogenase E1 component: aceE (CGERO_07770); dihydrolipoyl dehydrogenase: lpd (CGERO_09860); pyruvate dehydrogenase E2 component (dihydrolipoyllysine-residue acetyltransferase): aceF (CGERO_07540).
  Pyruvate + Succinate semialdehyde <=> 2,4-Dihydroxyhept-2-enedioate. Succinate semialdehyde + Pyruvate <=> 2,4-Dihydroxyhept-2-enedioate (R01647, EC 4.1.2.52). Catalysed by 4-hydroxy-2-oxoheptanedioate aldolase: hpcH (CGERO_03095).
  Succinate semialdehyde <=> Succinate. Succinate semialdehyde + NAD+ + H2O <=> Succinate + NADH + H+ (R00713, EC 1.2.1.16). Catalysed by succinate-semialdehyde dehydrogenase / glutarate-semialdehyde dehydrogenase: gabD1, gabD2, gabD3, gabD4.
  Succinate semialdehyde <=> Succinate. Succinate semialdehyde + NADP+ + H2O <=> Succinate + NADPH + H+ (R00714, EC 1.2.1.16, 1.2.1.79). Catalysed by succinate-semialdehyde dehydrogenase / glutarate-semialdehyde dehydrogenase: gabD1, gabD2, gabD3, gabD4.
  Oxaloacetate <=> Phosphoenolpyruvate. GTP + Oxaloacetate <=> GDP + Phosphoenolpyruvate + CO2 (R00431, EC 4.1.1.32). Catalysed by phosphoenolpyruvate carboxykinase (GTP): pckG (CGERO_01030).
  Oxaloacetate <=> Phosphoenolpyruvate. ITP + Oxaloacetate <=> IDP + Phosphoenolpyruvate + CO2 (R00726, EC 4.1.1.32). Catalysed by phosphoenolpyruvate carboxykinase (GTP): pckG.
  L-Glutamate <=> L-Glutamine. 2 L-Glutamate + NADP+ <=> L-Glutamine + 2-Oxoglutarate + NADPH + H+ (R00114, EC 1.4.1.13). Catalysed by glutamate synthase (NADPH) large chain: gltB1; glutamate synthase (NADPH) small chain: gltB2.
  2-Oxoglutarate <=> Succinyl-CoA. 2-Oxoglutarate + CoA + NAD+ <=> Succinyl-CoA + CO2 + NADH + H+ (R08549, EC 1.2.1.105). Catalysed by dihydrolipoyl dehydrogenase: lpd; multifunctional 2-oxoglutarate metabolism enzyme: odhA (CGERO_04305).
  L-Glutamate <=> L-Glutamyl-tRNA(Glu). tRNA(Glu) + L-Glutamate + ATP <=> L-Glutamyl-tRNA(Glu) + Diphosphate + AMP (R05578, EC 6.1.1.17). Catalysed by glutamyl-tRNA synthetase: gltX (CGERO_04920), gluQ (CGERO_10275).
  L-Glutamyl-tRNA(Glu) <=> (S)-4-Amino-5-oxopentanoate. L-Glutamyl-tRNA(Glu) + NADPH + H+ <=> (S)-4-Amino-5-oxopentanoate + tRNA(Glu) + NADP+ (R04109, EC 1.2.1.70). Catalysed by glutamyl-tRNA reductase: hemA (CGERO_09705).
  (S)-4-Amino-5-oxopentanoate <=> 5-Aminolevulinate. 5-Aminolevulinate <=> (S)-4-Amino-5-oxopentanoate (R02272, EC 5.4.3.8). Catalysed by glutamate-1-semialdehyde 2,1-aminomutase: hemL (CGERO_09660).
  5-Aminolevulinate <=> Porphobilinogen. 2 5-Aminolevulinate <=> Porphobilinogen + 2 H2O (R00036, EC 4.2.1.24). Catalysed by porphobilinogen synthase: hemB (CGERO_09690).
  Porphobilinogen <=> Hydroxymethylbilane. 4 Porphobilinogen + H2O <=> Hydroxymethylbilane + 4 Ammonia (R00084, EC 2.5.1.61). Catalysed by hydroxymethylbilane synthase: hemC (CGERO_09700).
  Hydroxymethylbilane <=> Uroporphyrinogen III. Hydroxymethylbilane <=> Uroporphyrinogen III + H2O (R03165, EC 4.2.1.75). Catalysed by uroporphyrinogen III methyltransferase / synthase: cysG (CGERO_09695).
  Uroporphyrinogen III <=> Precorrin 2. 2 S-Adenosyl-L-methionine + Uroporphyrinogen III <=> 2 S-Adenosyl-L-homocysteine + Precorrin 2 (R03194, EC 2.1.1.107). Catalysed by uroporphyrin-III C-methyltransferase: sumT (CGERO_06790); uroporphyrinogen III methyltransferase / synthase: cysG.
  3-Phospho-D-glycerate <=> 3-Phosphonooxypyruvate. 3-Phospho-D-glycerate + NAD+ <=> 3-Phosphonooxypyruvate + NADH + H+ (R01513, EC 1.1.1.95). Catalysed by D-3-phosphoglycerate dehydrogenase / 2-oxoglutarate reductase: serA (CGERO_04875).
  D-Fructose 6-phosphate <=> D-Fructose 1,6-bisphosphate. Diphosphate + D-Fructose 6-phosphate <=> Orthophosphate + D-Fructose 1,6-bisphosphate (R00764, EC 2.7.1.90). Catalysed by ATP-dependent phosphofructokinase / diphosphate-dependent phosphofructokinase: pfkA.
  D-Ribose 5-phosphate <=> 5-Phospho-alpha-D-ribose 1-diphosphate. ATP + D-Ribose 5-phosphate <=> AMP + 5-Phospho-alpha-D-ribose 1-diphosphate (R01049, EC 2.7.6.1). Catalysed by ribose-phosphate pyrophosphokinase: prs (CGERO_03750).
  L-Serine <=> O-Acetyl-L-serine. L-Serine + Acetyl-CoA <=> O-Acetyl-L-serine + CoA (R00586, EC 2.3.1.30). Catalysed by serine O-acetyltransferase: cysE (CGERO_02155).
  Hydrogen sulfide + O-Acetyl-L-serine <=> Acetate + L-Cysteine. O-Acetyl-L-serine + Hydrogen sulfide <=> L-Cysteine + Acetate (R00897, EC 2.5.1.47). Catalysed by cysteine synthase: cysK1 (CGERO_02160).
  L-Serine <=> 5,10-Methylenetetrahydromethanopterin. L-Serine + 5,6,7,8-Tetrahydromethanopterin <=> 5,10-Methylenetetrahydromethanopterin + Glycine + H2O (R09099, EC 2.1.2.1). Catalysed by glycine hydroxymethyltransferase: glyA1.
  2-Phospho-D-glycerate <=> 3-Phospho-D-glycerate (R01518, EC 5.4.2.11). Catalysed by 2,3-bisphosphoglycerate-dependent phosphoglycerate mutase: gpmA (CGERO_09775).
  alpha-D-Glucose 6-phosphate <=> beta-D-Fructose 6-phosphate (R02740, EC 5.3.1.9). Catalysed by glucose-6-phosphate isomerase: pgi.
  Phenol <=> Catechol. Phenol + Oxygen + NADPH + H+ <=> Catechol + NADP+ + H2O (R00815, EC 1.14.13.7). Catalysed by phenol 2-monooxygenase (NADPH): pcpB (CGERO_03130).
  3-Cresol <=> 2,3-Dihydroxytoluene. 3-Cresol + Oxygen + NADPH + H+ <=> 2,3-Dihydroxytoluene + NADP+ + H2O (R03566, EC 1.14.13.7). Catalysed by phenol 2-monooxygenase (NADPH): pcpB.
  D-Gluconic acid <=> 6-Phospho-D-gluconate. ATP + D-Gluconic acid <=> ADP + 6-Phospho-D-gluconate (R01737, EC 2.7.1.12). Catalysed by gluconokinase: gntK (CGERO_10545).
  L-Aspartate 4-semialdehyde <=> (2S,4S)-4-Hydroxy-2,3,4,5-tetrahydrodipicolinate. L-Aspartate 4-semialdehyde + Pyruvate <=> (2S,4S)-4-Hydroxy-2,3,4,5-tetrahydrodipicolinate + H2O (R10147, EC 4.3.3.7). Catalysed by 4-hydroxy-tetrahydrodipicolinate synthase: dapA1 (CGERO_06615), dapA2 (CGERO_09030).
  2-Oxohept-3-enedioate <=> 2,4-Dihydroxyhept-2-enedioate. 2-Oxohept-3-enedioate + H2O <=> 2,4-Dihydroxyhept-2-enedioate (R04132, EC 4.2.1.-). Catalysed by 2-oxo-hept-3-ene-1,7-dioate hydratase: mhpD (CGERO_03100).
  3-Hydroxypimeloyl-CoA <=> 3-Oxopimeloyl-CoA. 3-Hydroxypimeloyl-CoA + NAD+ <=> 3-Oxopimeloyl-CoA + NADH + H+ (R05305, EC 1.1.1.35). Catalysed by 3-hydroxyacyl-CoA dehydrogenase: fadN.
  Ammonia <=> L-Glutamine. ATP + L-Glutamate + Ammonia <=> ADP + Orthophosphate + L-Glutamine (R00253, EC 6.3.1.2). Catalysed by glutamine synthetase: glnA1 (CGERO_07580), glnA2 (CGERO_07690).
  3'-Phosphoadenylyl sulfate <=> Adenylyl sulfate. 3'-Phosphoadenylyl sulfate + H2O <=> Adenylyl sulfate + Orthophosphate (R00508, EC 3.1.3.7). Catalysed by 3'(2'), 5'-bisphosphate nucleotidase: cysQ (CGERO_03365); bifunctional oligoribonuclease and PAP phosphatase NrnA: nrnA (CGERO_06670).
  O-Succinyl-L-homoserine + Hydrogen sulfide <=> L-Homocysteine + Succinate (R01288, EC 2.5.1.48). Catalysed by cystathionine gamma-synthase: metB (CGERO_08340).
  Thiosulfate <=> Sulfite. Thiosulfate + Cyanide ion <=> Sulfite + Thiocyanate (R01931, EC 2.8.1.1). Catalysed by thiosulfate/3-mercaptopyruvate sulfurtransferase: sseA1 (CGERO_01325), sseA2 (CGERO_02545).
  D-Glucose 1-phosphate <=> UDP-glucose. UTP + D-Glucose 1-phosphate <=> Diphosphate + UDP-glucose (R00289, EC 2.7.7.9). Catalysed by UTP--glucose-1-phosphate uridylyltransferase: gtaB (CGERO_03550).
  UDP-glucose <=> UDP-glucuronate. UDP-glucose + H2O + 2 NAD+ <=> UDP-glucuronate + 2 NADH + 2 H+ (R00286, EC 1.1.1.22). Catalysed by UDPglucose 6-dehydrogenase: tuaD (CGERO_01165).
  O-Phospho-L-serine <=> L-Serine. O-Phospho-L-serine + H2O <=> L-Serine + Orthophosphate (R00582, EC 3.1.3.3). Catalysed by phosphoserine phosphatase: serB1 (CGERO_08555).
  D-Fructose 1-phosphate <=> Glycerone phosphate. D-Fructose 1-phosphate <=> Glycerone phosphate + D-Glyceraldehyde (R02568, EC 4.1.2.13). Catalysed by fructose-bisphosphate aldolase, class II: fba.
  alpha-D-Glucose <=> beta-D-Glucose (R01602, EC 5.1.3.3). Catalysed by aldose 1-epimerase: galM (CGERO_04360).
  beta-D-Glucose <=> beta-D-Glucose 6-phosphate. ATP + beta-D-Glucose <=> ADP + beta-D-Glucose 6-phosphate (R01600, EC 2.7.1.2). Catalysed by glucokinase: glkA (CGERO_07450), nagK (CGERO_09000).
  beta-D-Glucose <=> beta-D-Glucose 6-phosphate. Polyphosphate + beta-D-Glucose <=> Polyphosphate + beta-D-Glucose 6-phosphate (R02187, EC 2.7.1.63). Catalysed by polyphosphate glucokinase: ppgK (CGERO_06375).
  alpha-D-Glucose <=> alpha-D-Glucose 6-phosphate. ATP + alpha-D-Glucose <=> ADP + alpha-D-Glucose 6-phosphate (R01786, EC 2.7.1.2). Catalysed by glucokinase: glkA, nagK.
  alpha-D-Glucose <=> alpha-D-Glucose 6-phosphate. Polyphosphate + alpha-D-Glucose <=> Polyphosphate + alpha-D-Glucose 6-phosphate (R02189, EC 2.7.1.63). Catalysed by polyphosphate glucokinase: ppgK.
  D-Glucose 1-phosphate <=> alpha-D-Glucose 6-phosphate (R00959, EC 5.4.2.2). Catalysed by phosphoglucomutase: pgm (CGERO_02215).
  Benzoyl phosphate <=> Benzoate. Benzoyl phosphate + H2O <=> Benzoate + Orthophosphate (R01421, EC 3.6.1.7). Catalysed by acylphosphatase: acyP (CGERO_07035).
  L-Homoserine <=> O-Phospho-L-homoserine. ATP + L-Homoserine <=> ADP + O-Phospho-L-homoserine (R01771, EC 2.7.1.39). Catalysed by homoserine kinase: thrB (CGERO_04495).
  O-Phospho-L-homoserine <=> L-Threonine. O-Phospho-L-homoserine + H2O <=> L-Threonine + Orthophosphate (R01466, EC 4.2.3.1). Catalysed by threonine synthase: thrC (CGERO_07670).
  L-Homoserine <=> L-Aspartate 4-semialdehyde. L-Homoserine + NAD+ <=> L-Aspartate 4-semialdehyde + NADH + H+ (R01773, EC 1.1.1.3). Catalysed by homoserine dehydrogenase: hom (CGERO_04490).
  L-Homoserine <=> L-Aspartate 4-semialdehyde. L-Homoserine + NADP+ <=> L-Aspartate 4-semialdehyde + NADPH + H+ (R01775, EC 1.1.1.3). Catalysed by homoserine dehydrogenase: hom.
  L-Homoserine <=> O-Succinyl-L-homoserine. Succinyl-CoA + L-Homoserine <=> CoA + O-Succinyl-L-homoserine (R01777, EC 2.3.1.46). Catalysed by homoserine O-acetyltransferase/O-succinyltransferase: metX (CGERO_02410).
  (S)-Lactate <=> Pyruvate. (S)-Lactate + NAD+ <=> Pyruvate + NADH + H+ (R00703, EC 1.1.1.27). Catalysed by L-lactate dehydrogenase: ldhA (CGERO_00785), ldh (CGERO_09555).
  N-Succinyl-LL-2,6-diaminoheptanedioate <=> LL-2,6-Diaminoheptanedioate. N-Succinyl-LL-2,6-diaminoheptanedioate + H2O <=> Succinate + LL-2,6-Diaminoheptanedioate (R02734, EC 3.5.1.18). Catalysed by succinyl-diaminopimelate desuccinylase: dapE2 (CGERO_04190).
  LL-2,6-Diaminoheptanedioate <=> meso-2,6-Diaminoheptanedioate (R02735, EC 5.1.1.7). Catalysed by diaminopimelate epimerase: dapF (CGERO_06525).
  meso-2,6-Diaminoheptanedioate <=> L-Lysine. meso-2,6-Diaminoheptanedioate <=> L-Lysine + CO2 (R00451, EC 4.1.1.20). Catalysed by diaminopimelate decarboxylase: lysA1 (CGERO_04485), lysA2 (CGERO_07810).
  D-Fructose <=> D-Fructose 1-phosphate. Protein N(pi)-phospho-L-histidine + D-Fructose <=> Protein histidine + D-Fructose 1-phosphate (R03232, EC 2.7.1.202). Catalysed by fructose PTS system EIIBC or EIIC component: fruA (CGERO_06495).
  D-Allose 6-phosphate <=> D-Allulose 6-phosphate (R09030, EC 5.3.1.6). Catalysed by ribose 5-phosphate isomerase B: rpiB.
  O-Phospho-L-serine <=> 3-Phosphonooxypyruvate. O-Phospho-L-serine + 2-Oxoglutarate <=> 3-Phosphonooxypyruvate + L-Glutamate (R04173, EC 2.6.1.52). Catalysed by phosphoserine aminotransferase: serC (CGERO_03265).
  2,3,4,5-Tetrahydrodipicolinate <=> (2S,4S)-4-Hydroxy-2,3,4,5-tetrahydrodipicolinate. 2,3,4,5-Tetrahydrodipicolinate + NAD+ + H2O <=> (2S,4S)-4-Hydroxy-2,3,4,5-tetrahydrodipicolinate + NADH + H+ (R04198, EC 1.17.1.8). Catalysed by 4-hydroxy-tetrahydrodipicolinate reductase: dapB (CGERO_06625).
  2,3,4,5-Tetrahydrodipicolinate <=> (2S,4S)-4-Hydroxy-2,3,4,5-tetrahydrodipicolinate. 2,3,4,5-Tetrahydrodipicolinate + NADP+ + H2O <=> (2S,4S)-4-Hydroxy-2,3,4,5-tetrahydrodipicolinate + NADPH + H+ (R04199, EC 1.17.1.8). Catalysed by 4-hydroxy-tetrahydrodipicolinate reductase: dapB.
  2,3,4,5-Tetrahydrodipicolinate <=> N-Succinyl-2-L-amino-6-oxoheptanedioate. Succinyl-CoA + 2,3,4,5-Tetrahydrodipicolinate + H2O <=> CoA + N-Succinyl-2-L-amino-6-oxoheptanedioate (R04365, EC 2.3.1.117). Catalysed by 2,3,4,5-tetrahydropyridine-2,6-dicarboxylate N-succinyltransferase: dapD1 (CGERO_04175), dapD2 (CGERO_04185).
  N-Succinyl-LL-2,6-diaminoheptanedioate <=> N-Succinyl-2-L-amino-6-oxoheptanedioate. N-Succinyl-LL-2,6-diaminoheptanedioate + 2-Oxoglutarate <=> N-Succinyl-2-L-amino-6-oxoheptanedioate + L-Glutamate (R04475, EC 2.6.1.17). Catalysed by acetylornithine/N-succinyldiaminopimelate aminotransferase: argD (CGERO_05160); N-succinyldiaminopimelate aminotransferase: dapC (CGERO_03195).
  Trinitrotoluene <=> 4-Hydroxylamino-2,6-dinitrotoluene. Trinitrotoluene + 2 NADPH + 2 H+ <=> 4-Hydroxylamino-2,6-dinitrotoluene + 2 NADP+ + H2O (R08014, EC 1.-.-.-). Catalysed by N-ethylmaleimide reductase: nemA (CGERO_09485).
  Trinitrotoluene <=> 4-Hydroxylamino-2,6-dinitrotoluene. Trinitrotoluene + 2 NADH + 2 H+ <=> 4-Hydroxylamino-2,6-dinitrotoluene + 2 NAD+ + H2O (R08017, EC 1.-.-.-). Catalysed by N-ethylmaleimide reductase: nemA.
  Trinitrotoluene <=> 2-Hydroxylamino-4,6-dinitrotoluene. Trinitrotoluene + 2 NADH + 2 H+ <=> 2-Hydroxylamino-4,6-dinitrotoluene + 2 NAD+ + H2O (R08042, EC 1.-.-.-). Catalysed by N-ethylmaleimide reductase: nemA.
  Methanesulfonic acid <=> Sulfite. Methanesulfonic acid + Reduced FMN + Oxygen <=> FMN + Sulfite + H2O + Formaldehyde (R10206, EC 1.14.14.34, 1.14.14.5). Catalysed by FMN reductase: ssuE (CGERO_00365), CGERO_06130.

Name of this pathway: Microbial metabolism in diverse environments - Corynebacterium geronticis
KEGG pathway cgk01120
Class: Pathway map

## Modules complete in this genome
  Pentose phosphate pathway (Pentose phosphate cycle) (M00004)
  Pentose phosphate pathway, oxidative phase, glucose-6P => ribulose-5P (M00006)
  Pentose phosphate pathway, non-oxidative phase, fructose-6P => ribose-5P (M00007)
  Phosphate acetyltransferase-acetate kinase pathway, acetyl-CoA => acetate (M00579)

## Related pathways
  Glycolysis / Gluconeogenesis; Citrate cycle (TCA cycle); Pentose phosphate pathway; Fructose and mannose metabolism; Purine metabolism; Glycine, serine and threonine metabolism; Lysine biosynthesis; Lysine degradation; Tyrosine metabolism; Benzoate degradation; Inositol phosphate metabolism; Pyruvate metabolism; Aminobenzoate degradation; Glyoxylate and dicarboxylate metabolism; Nitrotoluene degradation; Methane metabolism; Carbon fixation by Calvin cycle; Other carbon fixation pathways; Vitamin B6 metabolism; Nicotinate and nicotinamide metabolism; Nitrogen metabolism; Sulfur metabolism
